One subsystem of 699034.5.PATRIC.KEGGprot.bhi (csbl/cdifficile_diet_interactions), a genome-scale metabolic model of an organism or community that the file does not name: 26 reactions and 42 genes.
The model file names no subsystems; reactions are grouped by the subsystem or pathway that their identifiers have in BiGG, VMH, KEGG or MetaCyc, so a group may be only a fragment of its pathway.
Identifiers like cdf:CD630_32220 are KEGG genes, often of other species, which seem to stand in for this genome's matching genes.

- L-Serine <-> Dehydroalanine + H2O in the cytosol. L-Serine hydro-lyase (deaminating) (EC 4.3.1.17), encoded by cdf:CD630_32220.
- L-Cystine + H2O <-> Thiocysteine + NH3 + Pyruvate in the cytosol. L-Cystine L-Cysteine-Lyase (Deaminating) (EC 4.4.1.1, 4.4.1.8), encoded by cdc:CD196_2575 or cdc:CD196_3217 or fpe:Ferpe_0257 or cdc:CD196_2330 or cdc:CD196_2817 or cdc:CD196_1806 or cdc:CD196_2537.
- Sulfite + Mercaptopyruvate <-> Pyruvate + H2S2O3 in the cytosol. 3-Mercaptopyruvate:cyanide sulfurtransferase (EC 2.8.1.2), encoded by cdf:CD630_15350.
- (2R)-2-azaniumyl-4-{[(2R)-2-azaniumyl-2-carboxylatoethyl]sulfanyl}butanoate + H2O -> NH3 + Pyruvate + Homocysteine in the cytosol. Beta-cystathionase (EC 4.4.1.8), encoded by cdc:CD196_2575 or cdc:CD196_3217 or fpe:Ferpe_0257 or cdc:CD196_2330 or cdc:CD196_2817 or cdc:CD196_1806 or cdc:CD196_2537.
- H2O + S-Adenosyl-homocysteine <-> Homocysteine + Adenosine in the cytosol. ADENOSYLHOMOCYSTEINASE-RXN (EC 3.3.1.1), encoded by prg:RB151_009590.
- 5-Methyltetrahydrofolate + Homocysteine <-> L-Methionine + Tetrahydrofolate in the cytosol. 5-Methyltetrahydrofolate:L-homocysteine S-methyltransferase (EC 2.1.1.13), encoded by eel:EUBELI_01383 or cdc:CD196_3388.
- L-Methionine + H2O + ATP -> S-Adenosyl-L-methionine + Phosphate + PPi + H+ in the cytosol. Methionine Adenosyltransferase (EC 2.5.1.6), encoded by cdf:CD630_01300.
- DNA cytosine + S-Adenosyl-L-methionine <-> S-Adenosyl-homocysteine + DNA 5-methylcytosine + H+ in the cytosol. DNA (cytosine-5-)-methyltransferase (EC 2.1.1.37), encoded by rto:RTO_14860 or kan:IMCC3317_00230 or hpe:HPELS_00265 or kge:TQ33_0755 or sgq:SGLAD_v1c04160 or dsw:QR90_05065 or bgx:ESN35_06080.
- H2O + S-Adenosyl-homocysteine <-> S-Ribosylhomocysteine + Adenine in the cytosol. S-Adenosyl-L-homocysteine homocysteinylribohydrolase (EC 3.2.2.9), encoded by cdc:CD196_2447.
- H2O + 5-Methylthioadenosine <-> 5-Methylthio-D-ribose + Adenine in the cytosol. 5'-methylthioadenosine nucleosidase (EC 3.2.2.16, 3.2.2.9), encoded by cdc:CD196_2447.
- S-Ribosylhomocysteine -> N-(3-Oxododecanoyl)homoserine lactone + Homocysteine in the cytosol. S-(5-deoxy-D-ribos-5-yl)-L-homocysteine homocysteine-lyase[(4S)-4,5-dihydroxypentan-2,3-dione-forming] (EC 4.4.1.21), encoded by cdf:CD630_35980.
- S-Adenosyl-L-methionine + H+ -> S-Adenosylmethioninamine + CO2 in the cytosol. Adenosylmethionine Decarboxylase (EC 4.1.1.50), encoded by cdf:CD630_08890.
- Putrescine + S-Adenosylmethioninamine <-> 5-Methylthioadenosine + Spermidine + H+ in the cytosol. Putrescine Aminopropyltransferase (EC 2.5.1.16), encoded by cdf:CD630_08900.
- Spermine + H+ + 5-Methylthioadenosine <-> Spermidine + S-Adenosylmethioninamine in the cytosol. S-Adenosylmethioninamine:Spermidine 3-Aminopropyltransferase (EC 2.5.1.16, 2.5.1.22), encoded by cdf:CD630_08900.
- 4-methylthio 2-oxobutyrate + L-Glutamate <-> 2-Oxoglutarate + L-Methionine in the cytosol. 2-keto-4-methylthiobutyrate transamination (EC 2.6.1.5, 2.6.1.57), encoded by cdc:CD196_2223 or mdv:C5Q96_00430.
- L-Cysteate + 2-Oxoglutarate <-> 3-Sulfopyruvate + L-Glutamate in the cytosol. L-Cysteate:2-oxoglutarate aminotransferase (EC 2.6.1.1), encoded by cdf:CD630_01070 or pdc:CDIF630_03092 or cdf:CD630_13390.
- 3-Sulfinoalanine + 2-Oxoglutarate <-> 3-Sulfinopyruvate + L-Glutamate in the cytosol. 3-Sulfino-L-Alanine:2-Oxoglutarate Aminotransferase (EC 2.6.1.1), encoded by cdf:CD630_01070 or pdc:CDIF630_03092 or cdf:CD630_13390.
- H2O + L-Methionine -> MTTL + NH3 + 2-Oxobutyrate in the cytosol. L-Methionine methanethiol-lyase (deaminating) (EC 4.4.1.11), encoded by cdc:CD196_3369 or cdf:CD630_35770 or cbi:CLJ_B0032.
- 3-Mercaptolactate + NAD <-> Mercaptopyruvate + NADH + H+ in the cytosol. 3-Mercaptolactate:NAD+ oxidoreductase (EC 1.1.1.27), encoded by cdc:CD196_2027.
- Acetyl-CoA + L-Serine <-> CoA + O-Acetyl-L-serine in the cytosol. Serine Acetyltransferase (EC 2.3.1.30), encoded by bsym:CIT39_05030 or cdf:CD630_15950.
- H2S + O-Acetyl-L-serine -> Acetate + L-Cysteine in the cytosol. Cysteine Synthase (EC 2.5.1.47, 2.5.1.65), encoded by cdf:CD630_15940 or cdf:CD630_16650 or pfla:Pflav_073950.
- H2O + L-Cysteine -> NH3 + Pyruvate + H+ + H2S in the cytosol. L-Cysteine Hydrogen-Sulfide-Lyase (Deaminating; Pyruvate-Forming) (EC 4.1.99.1, 4.4.1.1, 4.4.1.28), encoded by cdc:CD196_2575 or cdc:CD196_3217 or fpe:Ferpe_0257 or cdc:CD196_2330 or cdc:CD196_2817 or cdc:CD196_1806 or cdc:CD196_2537 or mvu:Metvu_0638.
- O-Acetyl-L-homoserine + H2S -> Acetate + Homocysteine in the cytosol. O-Acetyl-L-Homoserine:Hydrogen Sulfide S-(3-Amino-3-Carboxypropyl)Transferase (EC 2.5.1.49, 4.2.99.10), encoded by cdf:CD630_18250.
- 3-Sulfinoalanine + H+ <-> Sulfur dioxide + L-Alanine in the cytosol. 3-Sulfino-L-alanine 4-carboxy-lyase (EC 4.1.1.12), encoded by cdc:CD196_2360.
- Succinyl-CoA + L-Homoserine -> O-Succinyl-L-homoserine + CoA in the cytosol. Homoserine O-Succinyltransferase (EC 2.3.1.46), encoded by cdf:CD630_18260.
- Acetyl-CoA + L-Homoserine -> CoA + O-Acetyl-L-homoserine in the cytosol. Acetyl-CoA:L-homoserine O-acetyltransferase (EC 2.3.1.31), encoded by cdf:CD630_18260.

Subsystem: Cysteine and methionine metabolism